beta-alanine biosynthesis II in Phenylobacterium zucineum
Subsystem of Phenylobacterium-zucineum (paromita98/RECONSTRUCTION-OF-GENOME-SCALE-METABOLIC-MODEL), a genome-scale metabolic model of Phenylobacterium zucineum. It holds 16 reactions and 7 genes.

reaction | equation | compartment | EC | gene rule | PMID
rxn00674_c0: Propanoate:CoA ligase (AMP-forming) | ATP + CoA + Propionate => H+ + AMP + PPi + Propionyl-CoA | cytosol | 6.2.1.17 | NC_011144_1_3239391_3241313 or NC_011144_1_3860607_3862535 | -
rxn00872_c0: Butanoyl-CoA:oxygen 2-oxidoreductase | Crotonyl-CoA + FADH2 => H+ + FAD + Butyryl-CoA | cytosol | 1.3.8.1 | NC_011144_1_3796835_3798613 or NC_011144_1_592058_590484 | -
rxn00986_c0: ATP:propanoate adenylyltransferase | ATP + Propionate => PPi + Propionyladenylate | cytosol | 6.2.1.17 | NC_011144_1_3239391_3241313 or NC_011144_1_3860607_3862535 | -
rxn00675_c0: Propionyladenylate:CoA propionyltransferase | CoA + Propionyladenylate => H+ + AMP + Propionyl-CoA | cytosol | 6.2.1.17 | NC_011144_1_3239391_3241313 or NC_011144_1_3860607_3862535 | -
rxn01923_c0: 2-Methylpropanoyl-CoA:oxygen 2,3-oxidoreductase | O2 + 2 Isobutyryl-CoA => 2 H2O + 2 Methacrylyl-CoA | cytosol | 1.3.8.1 | NC_011144_1_3796835_3798613 or NC_011144_1_592058_590484 | -
rxn02181_c0: 3-Hydroxypropionyl-CoA hydro-lyase | 3-Hydroxypropanoyl-CoA <=> H2O + Acrylyl-CoA | cytosol | 4.2.1.17 | NC_011144_1_3649514_3651364 | -
rxn02260_c0: rxn02260 | H2O + 3-Hydroxypropanoyl-CoA => 2 H+ + CoA + Hydracrylic acid | cytosol | 3.1.2.4 | NC_011144_1_1884638_1883598 | -
rxn01174_c0: 3-hydroxypropanoate:NAD+ oxidoreductase | NAD + Hydracrylic acid <=> H+ + NADH + 3-Oxopropanoate | cytosol | 1.1.1.59 | NC_011144_1_1264871_1266499 | -
rxn00656_c0: L-Alanine:3-oxopropanoate aminotransferase | L-Alanine + 3-Oxopropanoate <=> Pyruvate + beta-Alanine | cytosol | 2.6.1.18 | - | -
rxn02925_c0: L-Alanine:3-oxopropanoate aminotransferase | L-Alanine + 3-Oxo-2-methylpropanoate <=> Pyruvate + L-3-Amino-isobutyrate | cytosol | 2.6.1.18 | - | -
rxn02261_c0: rxn02261 | H2O + 3-Hydroxypropanoyl-CoA => 2 H+ + CoA + Hydracrylic acid | cytosol | 3.1.2.4 | NC_011144_1_1884638_1883598 | -
rxn02268_c0: (S)-2-methylbutanoyl-CoA:oxygen 2,3-oxidoreductase | O2 + 2 2-Methylbutyryl-CoA => 2 H2O + 2 Tiglyl-CoA | cytosol | 1.3.8.1 | NC_011144_1_3796835_3798613 or NC_011144_1_592058_590484 | -
rxn02406_c0: 3-Hydroxy-2-methylpropanoyl-CoA hydrolase | H2O + 3-Hydroxyisobutyryl-CoA => 2 H+ + CoA + 3-Hydroxyisobutyrate | cytosol | 3.1.2.4 | NC_011144_1_1884638_1883598 | -
rxn03251_c0: Hexanoyl-CoA:(acceptor) 2,3-oxidoreductase | H+ + FAD + Hexanoyl-CoA <=> FADH2 + (2E)-Hexenoyl-CoA | cytosol | 1.3.8.8 | NC_011144_1_3796835_3798613 or NC_011144_1_592058_590484 | -
rxn03433_c0: (S)-3-Hydroxyisobutyryl-CoA hydrolase | H2O + (S)-3-Hydroxyisobutyryl-CoA => H+ + CoA + 3-Hydroxyisobutyrate | cytosol | 3.1.2.4 | NC_011144_1_1884638_1883598 | -
rxn15401_c0: 3-Hydroxy-2-methylpropanoyl-CoA hydrolase | H2O + 3-Hydroxyisobutyryl-CoA => 2 H+ + CoA + (2R)-3-hydroxy-2-methylpropanoate | cytosol | 3.1.2.4 | NC_011144_1_1884638_1883598 | -